Histidine metabolism in Mycobacterium avium subsp. avium ATCC 25291
Subsystem of AGORA 1.03 Mycobacterium avium subsp. avium ATCC 25291, a genome-scale metabolic model of Mycobacterium avium subsp. avium ATCC 25291. It holds 14 reactions and 28 genes.

1. ATP phosphoribosyltransferase, EC 2.4.2.17
   ATP + 5-Phospho-alpha-D-ribose 1-diphosphate -> Diphosphate + 1-(5-Phosphoribosyl)-ATP  (cytosol)
   Genes: 553481.3.peg.2032 or 553481.3.peg.2602

2. phosphoribosyl-ATP pyrophosphatase, EC 3.6.1.31
   H2O + 1-(5-Phosphoribosyl)-ATP -> H+ + Diphosphate + 1-(5-Phosphoribosyl)-AMP  (cytosol)
   Genes: g.2261.peg.1700 and g.2261.peg.1509

3. phosphoribosyl-AMP cyclohydrolase, EC 3.5.4.19
   H2O + 1-(5-Phosphoribosyl)-AMP -> 1-(5-Phosphoribosyl)-5-[(5-phosphoribosylamino)methylideneamino]imidazole-4-carboxamide  (cytosol)
   Genes: g.2261.peg.1509 and g.2261.peg.1700

4. 1-(5-phosphoribosyl)-5-[(5-phosphoribosylamino)methylideneamino)imidazole-4-carboxamide isomerase, EC 5.3.1.16
   1-(5-Phosphoribosyl)-5-[(5-phosphoribosylamino)methylideneamino]imidazole-4-carboxamide <-> 5-[(5-phospho-1-deoxyribulos-1-ylamino)methylideneamino]-1-(5-phosphoribosyl)imidazole-4-carboxamide  (cytosol)
   Genes: g.2261.peg.1748

5. Imidazole-glycerol-3-phosphate synthase, EC 2.4.2.-, 4.1.3.-, 4.3.2.
   L-glutamine + 5-[(5-phospho-1-deoxyribulos-1-ylamino)methylideneamino]-1-(5-phosphoribosyl)imidazole-4-carboxamide -> 5-Amino-1-(5-Phospho-D-ribosyl)imidazole-4-carboxamide + D-erythro-1-(Imidazol-4-yl)glycerol 3-phosphate + L-glutamate(1-) + H+  (cytosol)
   Genes: 553481.3.peg.2603

6. imidazoleglycerol-phosphate dehydratase, EC 4.2.1.19
   D-erythro-1-(Imidazol-4-yl)glycerol 3-phosphate -> H2O + 3-(Imidazol-4-yl)-2-oxopropyl phosphate  (cytosol)
   Genes: 553481.3.peg.2604

7. Histidinol-phosphate aminotransferase (EC 2.6.1.9)
   2-Oxoglutarate + L-Histidinol phosphate <-> L-glutamate(1-) + 3-(Imidazol-4-yl)-2-oxopropyl phosphate  (cytosol)
   Genes: 553481.3.peg.2605

8. formimidoylglutamase, EC 3.5.3.8
   N-Formimidoyl-L-glutamate + H2O + H+ -> Formamide + L-glutamate(1-)  (cytosol)
   Genes: g.2261.peg.4543

9. histidinol-phosphatase, EC 3.1.3.15
   H2O + L-Histidinol phosphate -> L-Histidinol + phosphate  (cytosol)
   Genes: 553481.3.peg.2601 or 553481.3.peg.3405 or 553481.3.peg.3471 or 553481.3.peg.3880

10. histidinol dehydrogenase, EC 1.1.1.23
   H2O + L-Histidinol + 2 NAD+ -> 3 H+ + L-histidine + 2 NADH  (cytosol)
   Genes: 553481.3.peg.2031 or 553481.3.peg.2606

11. Histidine Decarboxylase, EC 4.1.1.22, 4.1.1.28
   H+ + L-histidine -> CO2 + histamium  (cytosol)
   Genes: g.2261.peg.1719

12. L-histidinol:NAD+ oxidoreductase
   L-Histidinol + NAD+ <-> H+ + L-Histidinal + NADH  (cytosol)
   Genes: g.2261.peg.1354 or g.2261.peg.1354

13. L-histidinal:NAD+ oxidoreductase
   H2O + L-Histidinal + NAD+ -> 2 H+ + L-histidine + NADH  (cytosol)
   Genes: g.2261.peg.1354 or g.2261.peg.1354

14. Imidazole Acetaldeyde Dehydrogenase, EC 1.2.1.3
   H2O + imidazole-4-acetaldehyde + NAD+ -> 2 H+ + imidazol-4-ylacetate + NADH  (cytosol)
   Genes: g.2261.peg.2240 or g.2261.peg.1216 or g.2261.peg.566 or g.2261.peg.4546 or g.2261.peg.3516 or g.2261.peg.2208 or g.2261.peg.678 or g.2261.peg.861 or g.2261.peg.3953 or g.2261.peg.4340 or g.2261.peg.3893

Genes: 553481.3.peg.2032, 553481.3.peg.2602, g.2261.peg.4543, g.2261.peg.1719, 553481.3.peg.2031, 553481.3.peg.2606, g.2261.peg.1354, 553481.3.peg.2601, 553481.3.peg.3405, 553481.3.peg.3471, 553481.3.peg.3880, 553481.3.peg.2605, 553481.3.peg.2603, 553481.3.peg.2604, g.2261.peg.2240, g.2261.peg.1216, g.2261.peg.566, g.2261.peg.4546, g.2261.peg.3516, g.2261.peg.2208, g.2261.peg.678, g.2261.peg.861, g.2261.peg.3953, g.2261.peg.4340, g.2261.peg.3893, g.2261.peg.1509, g.2261.peg.1700, g.2261.peg.1748